Sulfur metabolism in Pseudomonas putida KT2440
Subsystem of m9-EX_glc_e:2.48-EX_glcn_e:2.48-EX_fru_e:0.44Context_Model (extrevaro/e-merlin), a genome-scale metabolic model of Pseudomonas putida KT2440. It holds 6 reactions and 8 genes.
The model file names no subsystems; reactions are grouped by the subsystem or pathway that their identifiers have in BiGG, VMH, KEGG or MetaCyc, so a group may be only a fragment of its pathway.

1. Adenosine 5'-phosphosulfate reductase;, EC 1.8.4.10
   Adenosine 5'-phosphosulfate + Reduced thioredoxin => AMP C10H12N5O7P + 2 H+ + Sulfite + Oxidized thioredoxin  (cytosol)
   Genes: (PP_0510 and PP_2328) or (PP_2328 and PP_5069) or (PP_2328 and PP_5215)

2. Adenosine 5  phosphosulfate reductase
   Adenosine 5'-phosphosulfate + Glutaredoxin (reduced) => AMP C10H12N5O7P + Glutaredoxin (oxidized) + 2 H+ + Sulfite  (cytosol)
   Genes: (PP_2328 and PP_2958) or (PP_2328 and PP_5054)

3. FMNH2 dependent monooxygenase  pentanesulfonate
   Reduced FMN + O2 + Pentanesulfonate => FMN C17H19N4O9P + H2O + H+ + Pentanal + Sulfite  (cytosol)
   Genes: PP_0238

4. FMNH2 dependent dimethylsulfone monooxygenase
   Dimethyl sulfone + 2 Reduced FMN + 2 O2 => Formaldehyde + 2 FMN C17H19N4O9P + 2 H2O + H+ + Methanesulfonate  (cytosol)
   Genes: PP_2765

5. FMNH2 dependent monooxygenase
   Reduced FMN + O2 + Taurine C2H7NO3S => Aminoacetaldehyde + FMN C17H19N4O9P + H2O + H+ + Sulfite  (cytosol)
   Genes: PP_0238

6. Aminoacetaldehyde oxidation
   Aminoacetaldehyde + H2O + NAD+ => Glycine + 2 H+ + NADH  (cytosol)

Genes: PP_0510, PP_2328, PP_5069, PP_5215, PP_2958, PP_5054, PP_0238, PP_2765